A KEGG organism pathway
Organism: Chlamydia trachomatis A2497 (Prokaryotes > Bacteria > Chlamydiota > Chlamydia) (part 2 of 3)
Genes are placed on KEGG's reference pathway by orthology. The organism may not use every step.

Reaction sequence 14 (genes listed for only part of it)
4. 5-Amino-6-(5'-phospho-D-ribitylamino)uracil <=> 5-Amino-6-(1-D-ribitylamino)uracil. Reaction R07280. No gene is listed for this step.
5. New starting compound: D-Ribulose 5-phosphate <=> L-3,4-Dihydroxybutan-2-one 4-phosphate. D-Ribulose 5-phosphate <=> L-3,4-Dihydroxybutan-2-one 4-phosphate + Formate (R07281, EC 4.1.99.12). Catalysed by 3,4-dihydroxy 2-butanone 4-phosphate synthase / GTP cyclohydrolase II: ribA.
6. 5-Amino-6-(1-D-ribitylamino)uracil + L-3,4-Dihydroxybutan-2-one 4-phosphate <=> 6,7-Dimethyl-8-(D-ribityl)lumazine. 5-Amino-6-(1-D-ribitylamino)uracil + L-3,4-Dihydroxybutan-2-one 4-phosphate <=> 6,7-Dimethyl-8-(D-ribityl)lumazine + 2 H2O + Orthophosphate (R04457, EC 2.5.1.78). Catalysed by 6,7-dimethyl-8-ribityllumazine synthase: ribH (CTR_7361).
7. 6,7-Dimethyl-8-(D-ribityl)lumazine <=> Riboflavin. 2 6,7-Dimethyl-8-(D-ribityl)lumazine <=> Riboflavin + 5-Amino-6-(1-D-ribitylamino)uracil (R00066, EC 2.5.1.9). Catalysed by riboflavin synthase: ribC (CTR_4041).
8. Riboflavin <=> FMN. ATP + Riboflavin <=> ADP + FMN (R00549, EC 2.7.1.26). Catalysed by riboflavin kinase / FMN adenylyltransferase: ribF (CTR_0921).
9. FMN <=> FAD. ATP + FMN <=> Diphosphate + FAD (R00161, EC 2.7.7.2). Catalysed by riboflavin kinase / FMN adenylyltransferase: ribF.

Reaction sequence 15 (genes listed for only part of it)
1. UDP-N-acetyl-alpha-D-glucosamine <=> UDP-3-O-(3-hydroxytetradecanoyl)-N-acetylglucosamine. (3R)-3-Hydroxytetradecanoyl-[acyl-carrier protein] + UDP-N-acetyl-alpha-D-glucosamine <=> Acyl-carrier protein + UDP-3-O-(3-hydroxytetradecanoyl)-N-acetylglucosamine (R04567, EC 2.3.1.129). Catalysed by UDP-N-acetylglucosamine acyltransferase: lpxA (CTR_5341).
2. UDP-3-O-(3-hydroxytetradecanoyl)-N-acetylglucosamine <=> UDP-3-O-(3-hydroxytetradecanoyl)-D-glucosamine. UDP-3-O-(3-hydroxytetradecanoyl)-N-acetylglucosamine + H2O <=> UDP-3-O-(3-hydroxytetradecanoyl)-D-glucosamine + Acetate (R04587, EC 3.5.1.108). Catalysed by UDP-3-O-[3-hydroxymyristoyl] N-acetylglucosamine deacetylase: lpxC (CTR_5361).
3. UDP-3-O-(3-hydroxytetradecanoyl)-D-glucosamine <=> UDP-2,3-bis(3-hydroxytetradecanoyl)glucosamine. UDP-3-O-(3-hydroxytetradecanoyl)-D-glucosamine + (3R)-3-Hydroxytetradecanoyl-[acyl-carrier protein] <=> UDP-2,3-bis(3-hydroxytetradecanoyl)glucosamine + Acyl-carrier protein (R04550, EC 2.3.1.191). Catalysed by UDP-3-O-[3-hydroxymyristoyl] glucosamine N-acyltransferase: lpxD (CTR_2381).
4. UDP-2,3-bis(3-hydroxytetradecanoyl)glucosamine <=> Lipid X. Reaction R04549. No gene is listed for this step.
5. UDP-2,3-bis(3-hydroxytetradecanoyl)glucosamine + Lipid X <=> Lipid A disaccharide. UDP-2,3-bis(3-hydroxytetradecanoyl)glucosamine + Lipid X <=> UDP + Lipid A disaccharide (R04606, EC 2.4.1.182). Catalysed by lipid-A-disaccharide synthase: lpxB (CTR_4101).
6. Lipid A disaccharide <=> 2,3,2'3'-Tetrakis(3-hydroxytetradecanoyl)-D-glucosaminyl-1,6-beta-D-glucosamine 1,4'-bisphosphate. ATP + Lipid A disaccharide <=> ADP + 2,3,2'3'-Tetrakis(3-hydroxytetradecanoyl)-D-glucosaminyl-1,6-beta-D-glucosamine 1,4'-bisphosphate (R04657, EC 2.7.1.130). Catalysed by tetraacyldisaccharide 4'-kinase: CTR_4011.
7. 2,3,2'3'-Tetrakis(3-hydroxytetradecanoyl)-D-glucosaminyl-1,6-beta-D-glucosamine 1,4'-bisphosphate <=> 3-Deoxy-D-manno-octulosonyl-lipid IV(A). 2,3,2'3'-Tetrakis(3-hydroxytetradecanoyl)-D-glucosaminyl-1,6-beta-D-glucosamine 1,4'-bisphosphate + CMP-3-deoxy-D-manno-octulosonate <=> 3-Deoxy-D-manno-octulosonyl-lipid IV(A) + CMP (R04658, EC 2.4.99.12). Catalysed by 3-deoxy-D-manno-octulosonic-acid transferase: gseA (CTR_2021).
8. 3-Deoxy-D-manno-octulosonyl-lipid IV(A) <=> KDO2-lipid IVA. 3-Deoxy-D-manno-octulosonyl-lipid IV(A) + CMP-3-deoxy-D-manno-octulosonate <=> KDO2-lipid IVA + CMP (R05074, EC 2.4.99.13). Catalysed by 3-deoxy-D-manno-octulosonic-acid transferase: gseA.
9. KDO2-lipid IVA <=> Lauroyl-KDO2-lipid IV(A). Dodecanoyl-[acyl-carrier protein] + KDO2-lipid IVA <=> Lauroyl-KDO2-lipid IV(A) + Acyl-carrier protein (R05146, EC 2.3.1.241). Catalysed by Kdo2-lipid IVA lauroyltransferase/acyltransferase: htrB (CTR_0101).
10. Lauroyl-KDO2-lipid IV(A) <=> KDO2-lipid A. Reaction R05075. No gene is listed for this step.

Reaction sequence 16 (genes listed for only part of it)
1. Oxaloacetate <=> Phosphoenolpyruvate. GTP + Oxaloacetate <=> GDP + Phosphoenolpyruvate + CO2 (R00431, EC 4.1.1.32). Catalysed by phosphoenolpyruvate carboxykinase (GTP): pckA (CTR_7141). Alternatively: ITP + Oxaloacetate <=> IDP + Phosphoenolpyruvate + CO2 (R00726, EC 4.1.1.32). Catalysed by phosphoenolpyruvate carboxykinase (GTP): pckA.
2. Phosphoenolpyruvate <=> 2-Phospho-D-glycerate. Reaction R00658 (eno), as in step 5 of reaction sequence 8.
3. 2-Phospho-D-glycerate <=> 3-Phospho-D-glycerate. Reaction R01518 (pgmA), as in step 4 of reaction sequence 8.
4. 3-Phospho-D-glycerate <=> 3-Phospho-D-glyceroyl phosphate. Reaction R01512 (pgk), as in step 3 of reaction sequence 8.
5. 3-Phospho-D-glyceroyl phosphate <=> D-Glyceraldehyde 3-phosphate. Reaction R01061 (gapA), as in step 2 of reaction sequence 8.
6. D-Glyceraldehyde 3-phosphate <=> Glycerone phosphate. Reaction R01015 (tpiS), as in step 1 of reaction sequence 8.
7. Glycerone phosphate + D-Glyceraldehyde 3-phosphate <=> D-Fructose 1,6-bisphosphate. Reaction R01068 (dhnA), as in step 5 of reaction sequence 13.
8. D-Fructose 1,6-bisphosphate <=> D-Fructose 6-phosphate. Reaction R00762. No gene is listed for this step.

Reaction sequence 17 (genes listed for only part of it)
1. D-Glyceraldehyde 3-phosphate + Pyruvate <=> 1-Deoxy-D-xylulose 5-phosphate. Pyruvate + D-Glyceraldehyde 3-phosphate <=> 1-Deoxy-D-xylulose 5-phosphate + CO2 (R05636, EC 2.2.1.7). Catalysed by 1-deoxy-D-xylulose-5-phosphate synthase: dxs (CTR_3281).
2. 1-Deoxy-D-xylulose 5-phosphate <=> 2-C-Methyl-D-erythritol 4-phosphate. 2-C-Methyl-D-erythritol 4-phosphate + NADP+ <=> 1-Deoxy-D-xylulose 5-phosphate + NADPH + H+ (R05688, EC 1.1.1.267). Catalysed by 1-deoxy-D-xylulose-5-phosphate reductoisomerase: dxr (CTR_0701).
3. 2-C-Methyl-D-erythritol 4-phosphate <=> 4-(Cytidine 5'-diphospho)-2-C-methyl-D-erythritol. 2-C-Methyl-D-erythritol 4-phosphate + CTP <=> 4-(Cytidine 5'-diphospho)-2-C-methyl-D-erythritol + Diphosphate (R05633, EC 2.7.7.60). Catalysed by 2-C-methyl-D-erythritol 4-phosphate cytidylyltransferase: ispD (CTR_4641).
4. 4-(Cytidine 5'-diphospho)-2-C-methyl-D-erythritol <=> 2-Phospho-4-(cytidine 5'-diphospho)-2-C-methyl-D-erythritol. 4-(Cytidine 5'-diphospho)-2-C-methyl-D-erythritol + ATP <=> 2-Phospho-4-(cytidine 5'-diphospho)-2-C-methyl-D-erythritol + ADP (R05634, EC 2.7.1.148). Catalysed by 4-diphosphocytidyl-2-C-methyl-D-erythritol kinase: ispE (CTR_8091).
5. 2-Phospho-4-(cytidine 5'-diphospho)-2-C-methyl-D-erythritol <=> 2-C-Methyl-D-erythritol 2,4-cyclodiphosphate. 2-Phospho-4-(cytidine 5'-diphospho)-2-C-methyl-D-erythritol <=> 2-C-Methyl-D-erythritol 2,4-cyclodiphosphate + CMP (R05637, EC 4.6.1.12). Catalysed by 2-C-methyl-D-erythritol 2,4-cyclodiphosphate synthase: ispF (CTR_4351).
6. 2-C-Methyl-D-erythritol 2,4-cyclodiphosphate <=> 1-Hydroxy-2-methyl-2-butenyl 4-diphosphate. 2-C-Methyl-D-erythritol 2,4-cyclodiphosphate + 2 Reduced ferredoxin <=> 1-Hydroxy-2-methyl-2-butenyl 4-diphosphate + H2O + 2 Oxidized ferredoxin (R08689, EC 1.17.7.1). Catalysed by (E)-4-hydroxy-3-methylbut-2-enyl-diphosphate synthase: gcpE (CTR_0561). Alternatively: 1-Hydroxy-2-methyl-2-butenyl 4-diphosphate + H2O + Oxidized flavodoxin <=> 2-C-Methyl-D-erythritol 2,4-cyclodiphosphate + Reduced flavodoxin (R10859, EC 1.17.7.3). Catalysed by (E)-4-hydroxy-3-methylbut-2-enyl-diphosphate synthase: gcpE.
7. 1-Hydroxy-2-methyl-2-butenyl 4-diphosphate <=> Isopentenyl diphosphate. 1-Hydroxy-2-methyl-2-butenyl 4-diphosphate + 2 Reduced ferredoxin + 2 H+ <=> Isopentenyl diphosphate + 2 Oxidized ferredoxin + H2O (R05884, EC 1.17.7.4). Catalysed by 4-hydroxy-3-methylbut-2-en-1-yl diphosphate reductase: ispH (CTR_8691).
8. Isopentenyl diphosphate <=> Dimethylallyl diphosphate. Reaction R01123. No gene is listed for this step.

Reaction sequence 18 (genes listed for only part of it)
1. Malonyl-[acyl-carrier protein] <=> Malonyl-[acp] methyl ester. Reaction R09543. No gene is listed for this step.
2. Malonyl-[acp] methyl ester <=> 3-Ketoglutaryl-[acp] methyl ester. Malonyl-[acp] methyl ester + Malonyl-[acyl-carrier protein] <=> 3-Ketoglutaryl-[acp] methyl ester + CO2 + Acyl-carrier protein (R10115, EC 2.3.1.179). Catalysed by 3-oxoacyl-[acyl-carrier-protein] synthase II: fabF.
3. 3-Ketoglutaryl-[acp] methyl ester <=> 3-Hydroxyglutaryl-[acp] methyl ester. 3-Ketoglutaryl-[acp] methyl ester + NADPH + H+ <=> 3-Hydroxyglutaryl-[acp] methyl ester + NADP+ (R10116, EC 1.1.1.100). Catalysed by 3-oxoacyl-[acyl-carrier protein] reductase: fabG.
4. 3-Hydroxyglutaryl-[acp] methyl ester <=> Enoylglutaryl-[acp] methyl ester. 3-Hydroxyglutaryl-[acp] methyl ester <=> Enoylglutaryl-[acp] methyl ester + H2O (R10117, EC 4.2.1.59). Catalysed by 3-hydroxyacyl-[acyl-carrier-protein] dehydratase: fabZ.
5. Enoylglutaryl-[acp] methyl ester <=> Glutaryl-[acp] methyl ester. Enoylglutaryl-[acp] methyl ester + NADPH + H+ <=> Glutaryl-[acp] methyl ester + NADP+ (R10118, EC 1.3.1.10). Catalysed by enoyl-[acyl-carrier protein] reductase I: fabI.
6. Glutaryl-[acp] methyl ester <=> 3-Ketopimeloyl-[acp] methyl ester. Glutaryl-[acp] methyl ester + Malonyl-[acyl-carrier protein] <=> 3-Ketopimeloyl-[acp] methyl ester + CO2 + Acyl-carrier protein (R10119, EC 2.3.1.179). Catalysed by 3-oxoacyl-[acyl-carrier-protein] synthase II: fabF.
7. 3-Ketopimeloyl-[acp] methyl ester <=> 3-Hydroxypimeloyl-[acp] methyl ester. 3-Ketopimeloyl-[acp] methyl ester + NADPH + H+ <=> 3-Hydroxypimeloyl-[acp] methyl ester + NADP+ (R10120, EC 1.1.1.100). Catalysed by 3-oxoacyl-[acyl-carrier protein] reductase: fabG.
8. 3-Hydroxypimeloyl-[acp] methyl ester <=> Enoylpimeloyl-[acp] methyl ester. 3-Hydroxypimeloyl-[acp] methyl ester <=> Enoylpimeloyl-[acp] methyl ester + H2O (R10121, EC 4.2.1.59). Catalysed by 3-hydroxyacyl-[acyl-carrier-protein] dehydratase: fabZ.
9. Enoylpimeloyl-[acp] methyl ester <=> Pimeloyl-[acyl-carrier protein] methyl ester. Enoylpimeloyl-[acp] methyl ester + NADPH + H+ <=> Pimeloyl-[acyl-carrier protein] methyl ester + NADP+ (R10122, EC 1.3.1.10). Catalysed by enoyl-[acyl-carrier protein] reductase I: fabI.
10. Pimeloyl-[acyl-carrier protein] methyl ester <=> Pimeloyl-[acyl-carrier protein]. Reaction R09725. No gene is listed for this step.

Reaction sequence 19 (genes listed for only part of it)
1. L-Glutamyl-tRNA(Glu) <=> (S)-4-Amino-5-oxopentanoate. Reaction R04109 (hemA), as in step 2 of reaction sequence 3.
2. (S)-4-Amino-5-oxopentanoate <=> 5-Aminolevulinate. Reaction R02272 (hemL), as in step 3 of reaction sequence 3.
3. 5-Aminolevulinate <=> Porphobilinogen. Reaction R00036 (hemB), as in step 4 of reaction sequence 3.
4. Porphobilinogen <=> Hydroxymethylbilane. Reaction R00084 (hemC), as in step 5 of reaction sequence 3.
5. Hydroxymethylbilane <=> Uroporphyrinogen III. Reaction R03165 (CTR_4341), as in step 6 of reaction sequence 3.
6. Uroporphyrinogen III <=> Coproporphyrinogen III. Reaction R03197 (hemE), as in step 7 of reaction sequence 3.
7. Coproporphyrinogen III <=> Coproporphyrin III. Coproporphyrinogen III + 3 Oxygen <=> Coproporphyrin III + 3 Hydrogen peroxide (R04178, EC 1.3.3.15). Catalysed by protoporphyrinogen/coproporphyrinogen III oxidase: hemG.
8. Coproporphyrin III <=> Fe-coproporphyrin III. Fe-coproporphyrin III + 2 H+ <=> Coproporphyrin III + Fe2+ (R11329, EC 4.99.1.9). Catalysed by protoporphyrin/coproporphyrin ferrochelatase: hemZ.
9. Fe-coproporphyrin III <=> Heme. Reaction R11522. No gene is listed for this step.

Reaction sequence 20 (genes listed for only part of it)
1. L-Aspartate <=> 4-Phospho-L-aspartate. ATP + L-Aspartate <=> ADP + 4-Phospho-L-aspartate (R00480, EC 2.7.2.4). Catalysed by aspartate kinase: lysC (CTR_3601).
2. 4-Phospho-L-aspartate <=> L-Aspartate 4-semialdehyde. L-Aspartate 4-semialdehyde + Orthophosphate + NADP+ <=> 4-Phospho-L-aspartate + NADPH + H+ (R02291, EC 1.2.1.11). Catalysed by aspartate-semialdehyde dehydrogenase: asd (CTR_3611).
3. L-Aspartate 4-semialdehyde <=> (2S,4S)-4-Hydroxy-2,3,4,5-tetrahydrodipicolinate. L-Aspartate 4-semialdehyde + Pyruvate <=> (2S,4S)-4-Hydroxy-2,3,4,5-tetrahydrodipicolinate + H2O (R10147, EC 4.3.3.7). Catalysed by 4-hydroxy-tetrahydrodipicolinate synthase: dapA (CTR_3591).
4. (2S,4S)-4-Hydroxy-2,3,4,5-tetrahydrodipicolinate <=> 2,3,4,5-Tetrahydrodipicolinate. 2,3,4,5-Tetrahydrodipicolinate + NAD+ + H2O <=> (2S,4S)-4-Hydroxy-2,3,4,5-tetrahydrodipicolinate + NADH + H+ (R04198, EC 1.17.1.8). Catalysed by 4-hydroxy-tetrahydrodipicolinate reductase: dapB (CTR_3621). Alternatively: 2,3,4,5-Tetrahydrodipicolinate + NADP+ + H2O <=> (2S,4S)-4-Hydroxy-2,3,4,5-tetrahydrodipicolinate + NADPH + H+ (R04199, EC 1.17.1.8). Catalysed by 4-hydroxy-tetrahydrodipicolinate reductase: dapB.
5. 2,3,4,5-Tetrahydrodipicolinate <=> LL-2,6-Diaminoheptanedioate. LL-2,6-Diaminoheptanedioate + 2-Oxoglutarate <=> 2,3,4,5-Tetrahydrodipicolinate + L-Glutamate + H2O (R07613, EC 2.6.1.83). Catalysed by LL-diaminopimelate aminotransferase: dapL (CTR_3891).
6. LL-2,6-Diaminoheptanedioate <=> meso-2,6-Diaminoheptanedioate (R02735, EC 5.1.1.7). Catalysed by diaminopimelate epimerase: dapF (CTR_4311).
7. meso-2,6-Diaminoheptanedioate <=> L-Lysine. Reaction R00451. No gene is listed for this step.

Reaction sequence 21 (genes listed for only part of it)
1. UDP <=> dUDP. Reaction R02018 (nrdA, nrdB), as in step 7 of reaction sequence 5.
2. dUDP <=> dUTP. Reaction R02331 (ndk), as in step 8 of reaction sequence 5.
3. dUTP <=> dUMP. dUTP + H2O <=> dUMP + Diphosphate (R02100, EC 3.6.1.23). Catalysed by dUTP diphosphatase: dut (CTR_2871).
4. dUMP <=> dTMP. Reaction R02101 or R06613. No gene is listed for this step.
5. dTMP <=> dTDP. ATP + dTMP <=> ADP + dTDP (R02094, EC 2.7.4.9). Catalysed by dTMP kinase: tdk (CTR_1821).
6. dTDP <=> dTTP. ATP + dTDP <=> ADP + dTTP (R02093, EC 2.7.4.6). Catalysed by nucleoside-diphosphate kinase: ndk.

Reaction sequence 22 (genes listed for only part of it)
1. 2-Oxoglutarate + Enzyme N6-(lipoyl)lysine => [Dihydrolipoyllysine-residue succinyltransferase] S-succinyldihydrolipoyllysine. 2-Oxoglutarate + Thiamin diphosphate <=> 3-Carboxy-1-hydroxypropyl-ThPP + CO2 (R00621, EC 1.2.4.2). Catalysed by 2-oxoglutarate dehydrogenase E1 component: sucA (CTR_0531). Then: 3-Carboxy-1-hydroxypropyl-ThPP + Enzyme N6-(lipoyl)lysine <=> [Dihydrolipoyllysine-residue succinyltransferase] S-succinyldihydrolipoyllysine + Thiamin diphosphate (R03316, EC 1.2.4.2). Catalysed by 2-oxoglutarate dehydrogenase E1 component: sucA. Alternatively: 2-Oxoglutarate + Enzyme N6-(lipoyl)lysine <=> [Dihydrolipoyllysine-residue succinyltransferase] S-succinyldihydrolipoyllysine + CO2 (R01700, EC 1.2.4.2). Catalysed by 2-oxoglutarate dehydrogenase E1 component: sucA.
2. [Dihydrolipoyllysine-residue succinyltransferase] S-succinyldihydrolipoyllysine => Succinyl-CoA + Enzyme N6-(dihydrolipoyl)lysine. Succinyl-CoA + Enzyme N6-(dihydrolipoyl)lysine <=> CoA + [Dihydrolipoyllysine-residue succinyltransferase] S-succinyldihydrolipoyllysine (R02570, EC 2.3.1.61). Catalysed by 2-oxoglutarate dehydrogenase E2 component (dihydrolipoamide succinyltransferase): sucB (CTR_0541), sucB (CTR_3991).
3. Enzyme N6-(dihydrolipoyl)lysine <=> Enzyme N6-(lipoyl)lysine. Enzyme N6-(dihydrolipoyl)lysine + NAD+ <=> Enzyme N6-(lipoyl)lysine + NADH + H+ (R07618, EC 1.8.1.4). Catalysed by dihydrolipoyl dehydrogenase: lpdA (CTR_5601).
4. Succinyl-CoA <=> Succinate. ATP + Succinate + CoA <=> ADP + Orthophosphate + Succinyl-CoA (R00405, EC 6.2.1.5). Catalysed by succinyl-CoA synthetase alpha subunit: sucD (CTR_8291); succinyl-CoA synthetase beta subunit: sucC (CTR_8281).
5. Succinate <=> Fumarate. Quinone + Succinate <=> Hydroquinone + Fumarate (R02164, EC 1.3.5.1). Catalysed by succinate dehydrogenase iron-sulfur subunit: sdhB (CTR_5941).
6. Fumarate <=> (S)-Malate. Reaction R01082. No gene is listed for this step.
7. (S)-Malate <=> Oxaloacetate. (S)-Malate + NAD+ <=> Oxaloacetate + NADH + H+ (R00342, EC 1.1.1.37). Catalysed by malate dehydrogenase: mdhC (CTR_3741).

Reaction sequence 23 (genes listed for only part of it)
1. AMP <=> IMP. Reaction R00181. No gene is listed for this step.
2. IMP <=> Inosine. IMP + H2O <=> Inosine + Orthophosphate (R01126, EC 3.1.3.5). Catalysed by 5'/3'-nucleotidase: surE (CTR_2121).
3. From the substrate of step 1: AMP <=> Adenosine. AMP + H2O <=> Adenosine + Orthophosphate (R00183, EC 3.1.3.5). Catalysed by 5'/3'-nucleotidase: surE.
4. Adenosine <=> Inosine. Adenosine + H2O <=> Inosine + Ammonia (R01560, EC 3.5.4.4). Catalysed by purine-nucleoside/S-methyl-5'-thioadenosine phosphorylase / adenosine deaminase: CTR_0551.
5. Inosine <=> Hypoxanthine. Inosine + Orthophosphate <=> Hypoxanthine + alpha-D-Ribose 1-phosphate (R01863, EC 2.4.2.1). Catalysed by purine-nucleoside/S-methyl-5'-thioadenosine phosphorylase / adenosine deaminase: CTR_0551.
6. Hypoxanthine <=> Xanthine. Reaction R01768 or R01769. No gene is listed for this step.
7. Xanthine <=> Urate. Reaction R02103 or R02107. No gene is listed for this step.

Reaction sequence 24
1. Dimethylallyl diphosphate + Isopentenyl diphosphate <=> Geranyl diphosphate. Dimethylallyl diphosphate + Isopentenyl diphosphate <=> Diphosphate + Geranyl diphosphate (R01658, EC 2.5.1.1). Catalysed by geranylgeranyl diphosphate synthase, type II: ispA (CTR_6321).
2. Geranyl diphosphate + Isopentenyl diphosphate <=> trans,trans-Farnesyl diphosphate. Geranyl diphosphate + Isopentenyl diphosphate <=> Diphosphate + trans,trans-Farnesyl diphosphate (R02003, EC 2.5.1.10). Catalysed by geranylgeranyl diphosphate synthase, type II: ispA.
3. trans,trans-Farnesyl diphosphate + Isopentenyl diphosphate <=> Geranylgeranyl diphosphate. trans,trans-Farnesyl diphosphate + Isopentenyl diphosphate <=> Diphosphate + Geranylgeranyl diphosphate (R02061, EC 2.5.1.29). Catalysed by geranylgeranyl diphosphate synthase, type II: ispA.

Reaction sequence 25 (genes listed for only part of it)
1. D-Ribulose 5-phosphate <=> D-Arabinose 5-phosphate. D-Arabinose 5-phosphate <=> D-Ribulose 5-phosphate (R01530, EC 5.3.1.13). Catalysed by arabinose-5-phosphate isomerase: CTR_3981.
2. D-Arabinose 5-phosphate <=> 3-Deoxy-D-manno-octulosonate 8-phosphate. 3-Deoxy-D-manno-octulosonate 8-phosphate + Orthophosphate <=> Phosphoenolpyruvate + D-Arabinose 5-phosphate + H2O (R03254, EC 2.5.1.55). Catalysed by 2-dehydro-3-deoxyphosphooctonate aldolase (KDO 8-P synthase): kdsA (CTR_6601).
3. 3-Deoxy-D-manno-octulosonate 8-phosphate <=> 3-Deoxy-D-manno-octulosonate. Reaction R03350. No gene is listed for this step.
4. 3-Deoxy-D-manno-octulosonate <=> CMP-3-deoxy-D-manno-octulosonate. CTP + 3-Deoxy-D-manno-octulosonate <=> Diphosphate + CMP-3-deoxy-D-manno-octulosonate (R03351, EC 2.7.7.38). Catalysed by 3-deoxy-manno-octulosonate cytidylyltransferase (CMP-KDO synthetase): kdsB (CTR_1761).

Reaction sequence 26 (genes listed for only part of it)
1. Tetrahydrofolate <=> 5,10-Methylenetetrahydrofolate. 5,10-Methylenetetrahydrofolate + Glycine + H2O <=> Tetrahydrofolate + L-Serine (R00945, EC 2.1.2.1). Catalysed by glycine hydroxymethyltransferase: glyA (CTR_4331).
2. 5,10-Methylenetetrahydrofolate <=> 5,10-Methenyltetrahydrofolate. 5,10-Methylenetetrahydrofolate + NADP+ <=> 5,10-Methenyltetrahydrofolate + NADPH (R01220, EC 1.5.1.5). Catalysed by methylenetetrahydrofolate dehydrogenase (NADP+) / methenyltetrahydrofolate cyclohydrolase: folD (CTR_0771).
3. 5,10-Methenyltetrahydrofolate <=> 10-Formyltetrahydrofolate. 5,10-Methenyltetrahydrofolate + H2O <=> 10-Formyltetrahydrofolate + H+ (R01655, EC 3.5.4.9). Catalysed by methylenetetrahydrofolate dehydrogenase (NADP+) / methenyltetrahydrofolate cyclohydrolase: folD.
4. 10-Formyltetrahydrofolate <=> Tetrahydrofolate. Reaction R00943. No gene is listed for this step.

Reaction sequence 27 (genes listed for only part of it)
1. IMP <=> N6-(1,2-Dicarboxyethyl)-AMP. Reaction R01135. No gene is listed for this step.
2. N6-(1,2-Dicarboxyethyl)-AMP <=> AMP. Reaction R01083. No gene is listed for this step.
3. AMP <=> ADP. ATP + AMP <=> 2 ADP (R00127, EC 2.7.4.3). Catalysed by adenylate kinase: adk (CTR_1271).
4. ADP <=> ATP. ATP + NDP <=> ADP + Nucleoside triphosphate (R00331, EC 2.7.4.6). Catalysed by nucleoside-diphosphate kinase: ndk.

Reaction sequence 28 (genes listed for only part of it)
1. IMP <=> Xanthosine 5'-phosphate. Reaction R01130. No gene is listed for this step.
2. Xanthosine 5'-phosphate <=> GMP. Reaction R01230 or R01231. No gene is listed for this step.
3. GMP <=> GDP. ATP + GMP <=> ADP + GDP (R00332, EC 2.7.4.8). Catalysed by guanylate kinase: gmk (CTR_0301).
4. GDP <=> GTP. ATP + GDP <=> ADP + GTP (R00330, EC 2.7.4.6). Catalysed by nucleoside-diphosphate kinase: ndk.

Reaction sequence 29 (genes listed for only part of it)
1. sn-Glycerol 3-phosphate <=> 1-Acyl-sn-glycerol 3-phosphate. sn-Glycerol 3-phosphate + Acyl-CoA <=> 1-Acyl-sn-glycerol 3-phosphate + CoA (R00851, EC 2.3.1.15). Catalysed by glycerol-3-phosphate O-acyltransferase: plsB (CTR_8121).
2. 1-Acyl-sn-glycerol 3-phosphate <=> Phosphatidate. Phosphatidate + CoA <=> 1-Acyl-sn-glycerol 3-phosphate + Acyl-CoA (R02241, EC 2.3.1.51). Catalysed by 1-acyl-sn-glycerol-3-phosphate acyltransferase: plsC (CTR_4551), CTR_7791.
3. Phosphatidate <=> 1,2-Diacyl-sn-glycerol. Reaction R02239. No gene is listed for this step.
4. 1,2-Diacyl-sn-glycerol <=> Triacylglycerol. Reaction R02251. No gene is listed for this step.

Reaction sequence 30 (genes listed for only part of it)
1. Octanoyl-[acp] <=> [Lipoyl-carrier protein E2]-N6-octanoyl-L-lysine. Reaction R12427. No gene is listed for this step.
2. [Lipoyl-carrier protein E2]-N6-octanoyl-L-lysine <=> Enzyme N6-(dihydrolipoyl)lysine. [Lipoyl-carrier protein E2]-N6-octanoyl-L-lysine + [Fe-S] cluster scaffold protein carrying a [4Fe-4S]2+ cluster + 2 S-Adenosyl-L-methionine + 2 Reduced [2Fe-2S] ferredoxin + 8 H+ <=> Enzyme N6-(dihydrolipoyl)lysine + [Fe-S] cluster scaffold protein + 2 Hydrogen sulfide + 4 Fe2+ + 2 L-Methionine + 2 5'-Deoxyadenosine + 2 Oxidized [2Fe-2S] ferredoxin (R12423, EC 2.8.1.8). Catalysed by lipoyl synthase: lipA (CTR_5611).
3. From the substrate of step 1: Octanoyl-[acp] <=> [Glycine cleavage system H]-N6-octanoyl-L-lysine. Reaction R12428. No gene is listed for this step.
4. [Glycine cleavage system H]-N6-octanoyl-L-lysine <=> Dihydrolipoylprotein. [Glycine cleavage system H]-N6-octanoyl-L-lysine + [Fe-S] cluster scaffold protein carrying a [4Fe-4S]2+ cluster + 2 S-Adenosyl-L-methionine + 2 Reduced [2Fe-2S] ferredoxin + 8 H+ <=> Dihydrolipoylprotein + [Fe-S] cluster scaffold protein + 2 Hydrogen sulfide + 4 Fe2+ + 2 L-Methionine + 2 5'-Deoxyadenosine + 2 Oxidized [2Fe-2S] ferredoxin (R12424, EC 2.8.1.8). Catalysed by lipoyl synthase: lipA.

Reaction sequence 31 (genes listed for only part of it)
1. GMP <=> Guanosine. GMP + H2O <=> Guanosine + Orthophosphate (R01227, EC 3.1.3.5). Catalysed by 5'/3'-nucleotidase: surE.
2. Guanosine <=> Guanine. Guanosine + Orthophosphate <=> Guanine + alpha-D-Ribose 1-phosphate (R02147, EC 2.4.2.1). Catalysed by purine-nucleoside/S-methyl-5'-thioadenosine phosphorylase / adenosine deaminase: CTR_0551.
3. Guanine <=> Xanthine. Reaction R01676. No gene is listed for this step.
4. Xanthine <=> Urate. Reaction R02103 or R02107. No gene is listed for this step.

Further reactions
* 5'-Methylthioadenosine <=> S-Methyl-5-thio-D-ribose 1-phosphate. 5'-Methylthioadenosine + Orthophosphate <=> Adenine + S-Methyl-5-thio-D-ribose 1-phosphate (R01402, EC 2.4.2.28). Catalysed by purine-nucleoside/S-methyl-5'-thioadenosine phosphorylase / adenosine deaminase: CTR_0551.
* trans-Anhydromevalonate 5-phosphate <=> Isopentenyl phosphate. trans-Anhydromevalonate 5-phosphate <=> Isopentenyl phosphate + CO2 (R12895, EC 4.1.1.126). Catalysed by flavin prenyltransferase: CTR_2141.
* D-Fructose 6-phosphate <=> D-Fructose 1,6-bisphosphate. ATP + D-Fructose 6-phosphate <=> ADP + D-Fructose 1,6-bisphosphate (R00756, EC 2.7.1.11). Catalysed by 6-phosphofructokinase 1: pfkA (CTR_1991).
* Glycine <=> Ammonia. Glycine + Tetrahydrofolate + NAD+ <=> 5,10-Methylenetetrahydrofolate + Ammonia + CO2 + NADH + H+ (R01221, EC 1.4.1.27). Catalysed by dihydrolipoyl dehydrogenase: lpdA; glycine cleavage system H protein: gcsH (CTR_2771).
* Demethylmenaquinol <=> Menaquinol. Demethylmenaquinol + S-Adenosyl-L-methionine <=> Menaquinol + S-Adenosyl-L-homocysteine (R09736, EC 2.1.1.163). Catalysed by demethylmenaquinone methyltransferase / 2-methoxy-6-polyprenyl-1,4-benzoquinol methylase: ubiE (CTR_4291).
* 4-Hydroxybenzoate + all-trans-Polyprenyl diphosphate <=> 4-Hydroxy-3-polyprenylbenzoate. all-trans-Polyprenyl diphosphate + 4-Hydroxybenzoate <=> 4-Hydroxy-3-polyprenylbenzoate + Diphosphate (R05000, EC 2.5.1.39). Catalysed by 4-hydroxybenzoate polyprenyltransferase: ubiA (CTR_2131).
* 4-Hydroxy-3-polyprenylbenzoate <=> 2-Polyprenylphenol. 2-Polyprenylphenol + CO2 <=> 4-Hydroxy-3-polyprenylbenzoate (R04985, EC 4.1.1.98). Catalysed by flavin prenyltransferase: CTR_2141.
* 2-Methoxy-6-all-trans-polyprenyl-1,4-benzoquinol <=> 5-Methoxy-2-methyl-3-(all-trans-polyprenyl)benzene-1,4-diol. S-Adenosyl-L-methionine + 2-Methoxy-6-all-trans-polyprenyl-1,4-benzoquinol <=> S-Adenosyl-L-homocysteine + 5-Methoxy-2-methyl-3-(all-trans-polyprenyl)benzene-1,4-diol (R09737, EC 2.1.1.201). Catalysed by demethylmenaquinone methyltransferase / 2-methoxy-6-polyprenyl-1,4-benzoquinol methylase: ubiE.
* 4-Methyl-2-oxopentanoate + Thiamin diphosphate <=> 3-Methyl-1-hydroxybutyl-ThPP + CO2 (R07601, EC 1.2.4.4). Catalysed by 2-oxoisovalerate dehydrogenase E1 component: CTR_3381.
* 3-Methyl-1-hydroxybutyl-ThPP + Enzyme N6-(lipoyl)lysine <=> [Dihydrolipoyllysine-residue (2-methylpropanoyl)transferase] S-(3-methylbutanoyl)dihydrolipoyllysine + Thiamin diphosphate (R07602, EC 1.2.4.4). Catalysed by 2-oxoisovalerate dehydrogenase E1 component: CTR_3381.
* D-Mannose 6-phosphate <=> D-Mannose 1-phosphate (R01818, EC 5.4.2.8). Catalysed by phosphomannomutase: mrsA (CTR_2901).
* Oxaloacetate <=> L-Aspartate. L-Aspartate + 2-Oxoglutarate <=> Oxaloacetate + L-Glutamate (R00355, EC 2.6.1.1). Catalysed by aspartate aminotransferase: aspC (CTR_6411).
* Anthraniloyl-CoA <=> 2-Methylquinolin-4-ol. Anthraniloyl-CoA + 2 Malonyl-CoA <=> 2-Methylquinolin-4-ol + 3 CO2 + 3 CoA (R12049, EC 2.3.1.-). Catalysed by acyl carrier protein: acpP (CTR_2311).
* Indoleglycerol phosphate <=> Indole. Indoleglycerol phosphate <=> Indole + D-Glyceraldehyde 3-phosphate (R02340, EC 4.2.1.20). Catalysed by tryptophan synthase beta chain: trpB (CTR_1641).
* Pimeloyl-[acyl-carrier protein] <=> 8-Amino-7-oxononanoate. Pimeloyl-[acyl-carrier protein] + L-Alanine <=> 8-Amino-7-oxononanoate + Acyl-carrier protein + CO2 (R10124, EC 2.3.1.47). Catalysed by 8-amino-7-oxononanoate synthase: bioF (CTR_7811).
* Pimeloyl-CoA <=> 8-Amino-7-oxononanoate. Pimeloyl-CoA + L-Alanine <=> 8-Amino-7-oxononanoate + CoA + CO2 (R03210, EC 2.3.1.47). Catalysed by 8-amino-7-oxononanoate synthase: bioF.
* Starch <=> Maltodextrin. Starch + n H2O <=> (n+1) Maltodextrin (R11261, EC 3.2.1.68). Catalysed by isoamylase: CTR_0421.
* 3-[(1-Carboxyvinyl)oxy]benzoate <=> 6-Amino-6-deoxyfutalosine. S-Adenosyl-L-methionine + 3-[(1-Carboxyvinyl)oxy]benzoate + H2O <=> 6-Amino-6-deoxyfutalosine + L-Methionine + HCO3- (R10667, EC 2.5.1.120). Catalysed by aminodeoxyfutalosine synthase: CTR_4271.
* Dehypoxanthine futalosine <=> Cyclic dehypoxanthine futalosine. Dehypoxanthine futalosine + S-Adenosyl-L-methionine <=> Cyclic dehypoxanthine futalosine + 5'-Deoxyadenosine + L-Methionine (R08588, EC 1.21.98.1). Catalysed by cyclic dehypoxanthinyl futalosine synthase: CTR_7711.
* Indoleglycerol phosphate <=> L-Tryptophan. L-Serine + Indoleglycerol phosphate <=> L-Tryptophan + D-Glyceraldehyde 3-phosphate + H2O (R02722, EC 4.2.1.20). Catalysed by tryptophan synthase beta chain: trpB.
* (2R)-3-Sulfolactate <=> 3-Sulfopyruvate. (2R)-3-Sulfolactate + NAD+ <=> 3-Sulfopyruvate + NADH + H+ (R07136, EC 1.1.1.37). Catalysed by malate dehydrogenase: mdhC.

The pathway described above: Metabolic pathways - Chlamydia trachomatis A2497
KEGG pathway cty01100
